Biosynthesis of cofactors - Neurospora crassa
KEGG pathway ncr01240
Organism: Neurospora crassa (Eukaryotes > Fungi > Ascomycetes > Sordariomycetes)
Derived from the reference map by orthology, which does not show that the pathway is active here.
Class: Pathway map

Heme biosynthesis, animals and fungi, glycine => heme (module M00868, complete in this genome):
1. Glycine => 5-Aminolevulinate. Succinyl-CoA + Glycine <=> 5-Aminolevulinate + CoA + CO2 (R00830, EC 2.3.1.37). Catalysed by 5-aminolevulinate synthase: NCU06189.
2. 5-Aminolevulinate => Porphobilinogen. 2 5-Aminolevulinate <=> Porphobilinogen + 2 H2O (R00036, EC 4.2.1.24). Catalysed by porphobilinogen synthase: NCU01013.
3. Porphobilinogen => Hydroxymethylbilane. 4 Porphobilinogen + H2O <=> Hydroxymethylbilane + 4 Ammonia (R00084, EC 2.5.1.61). Catalysed by hydroxymethylbilane synthase: NCU10292.
4. Hydroxymethylbilane => Uroporphyrinogen III. Hydroxymethylbilane <=> Uroporphyrinogen III + H2O (R03165, EC 4.2.1.75). Catalysed by uroporphyrinogen-III synthase: NCU02395.
5. Uroporphyrinogen III => Coproporphyrinogen III. Uroporphyrinogen III <=> Coproporphyrinogen III + 4 CO2 (R03197, EC 4.1.1.37). Catalysed by uroporphyrinogen decarboxylase: NCU02771.
6. Coproporphyrinogen III => Protoporphyrinogen IX. Coproporphyrinogen III + Oxygen <=> Protoporphyrinogen IX + 2 CO2 + 2 H2O (R03220, EC 1.3.3.3). Catalysed by coproporphyrinogen III oxidase: NCU01546.
7. Protoporphyrinogen IX => Protoporphyrin. Protoporphyrinogen IX + 3 Oxygen <=> Protoporphyrin + 3 Hydrogen peroxide (R03222, EC 1.3.3.4). Catalysed by protoporphyrinogen/coproporphyrinogen III oxidase: NCU16396.
8. Protoporphyrin => Heme. Protoporphyrin + Fe2+ <=> Heme + 2 H+ (R00310, EC 4.98.1.1). Catalysed by protoporphyrin/coproporphyrin ferrochelatase: NCU08291.

Ubiquinone biosynthesis, eukaryotes, 4-hydroxybenzoate + polyprenyl-PP => ubiquinone (module M00128, complete in this genome):
1. 4-Hydroxybenzoate + all-trans-Polyprenyl diphosphate => 4-Hydroxy-3-polyprenylbenzoate. all-trans-Polyprenyl diphosphate + 4-Hydroxybenzoate <=> 4-Hydroxy-3-polyprenylbenzoate + Diphosphate (R05000, EC 2.5.1.39). Catalysed by 4-hydroxybenzoate polyprenyltransferase: NCU01553.
2. 4-Hydroxy-3-polyprenylbenzoate => 3,4-Dihydroxy-5-polyprenylbenzoate. 4-Hydroxy-3-polyprenylbenzoate + 2 Reduced [2Fe-2S] ferredoxin + Oxygen + 2 H+ <=> 3,4-Dihydroxy-5-polyprenylbenzoate + 2 Oxidized [2Fe-2S] ferredoxin + H2O (R08770, EC 1.14.15.45). Catalysed by 4-hydroxy-3-polyprenylbenzoate 5-hydroxylase / 2-methoxy-6-polyprenylphenol 4-hydroxylase: NCU02536.
3. 3,4-Dihydroxy-5-polyprenylbenzoate => 3-Methoxy-4-hydroxy-5-polyprenylbenzoate. 3,4-Dihydroxy-5-polyprenylbenzoate + S-Adenosyl-L-methionine <=> 3-Methoxy-4-hydroxy-5-polyprenylbenzoate + S-Adenosyl-L-homocysteine (R08771, EC 2.1.1.114). Catalysed by polyprenyldihydroxybenzoate methyltransferase / 3-demethylubiquinol 3-O-methyltransferase: NCU05982.
4. 3-Methoxy-4-hydroxy-5-polyprenylbenzoate => 2-Polyprenyl-6-methoxyphenol. 3-Methoxy-4-hydroxy-5-polyprenylbenzoate <=> 2-Polyprenyl-6-methoxyphenol + CO2 (R08772, EC 4.1.1.130). Catalysed by 4-hydroxy-3-methoxy-5-polyprenylbenzoate decarboxylase: NCU02157.
5. 2-Polyprenyl-6-methoxyphenol => 2-Methoxy-6-all-trans-polyprenyl-1,4-benzoquinol. 2-Polyprenyl-6-methoxyphenol + 2 Reduced [2Fe-2S] ferredoxin + Oxygen + 2 H+ <=> 2-Methoxy-6-all-trans-polyprenyl-1,4-benzoquinol + 2 Oxidized [2Fe-2S] ferredoxin + H2O (R13426, EC 1.14.15.46). Catalysed by 4-hydroxy-3-polyprenylbenzoate 5-hydroxylase / 2-methoxy-6-polyprenylphenol 4-hydroxylase: NCU02536.
6. 2-Methoxy-6-all-trans-polyprenyl-1,4-benzoquinol => 5-Methoxy-2-methyl-3-(all-trans-polyprenyl)benzene-1,4-diol. S-Adenosyl-L-methionine + 2-Methoxy-6-all-trans-polyprenyl-1,4-benzoquinol <=> S-Adenosyl-L-homocysteine + 5-Methoxy-2-methyl-3-(all-trans-polyprenyl)benzene-1,4-diol (R09737, EC 2.1.1.201). Catalysed by 2-methoxy-6-polyprenyl-1,4-benzoquinol methylase: NCU09862.
7. 5-Methoxy-2-methyl-3-(all-trans-polyprenyl)benzene-1,4-diol => 2-Polyprenyl-3-methyl-6-methoxy-1,4-benzoquinone. Reaction R13456. No gene is listed for this step.
8. 2-Polyprenyl-3-methyl-6-methoxy-1,4-benzoquinone => 2-Polyprenyl-3-methyl-5-hydroxy-6-methoxy-1,4-benzoquinone. 2-Polyprenyl-3-methyl-6-methoxy-1,4-benzoquinone + NADH + Oxygen <=> 2-Polyprenyl-3-methyl-5-hydroxy-6-methoxy-1,4-benzoquinone + NAD+ + H2O (R13408, EC 1.14.13.253). Catalysed by 3-demethoxyubiquinone 3-hydroxylase (NADH): NCU03957.
9. 2-Polyprenyl-3-methyl-5-hydroxy-6-methoxy-1,4-benzoquinone => Ubiquinone. 2-Polyprenyl-3-methyl-5-hydroxy-6-methoxy-1,4-benzoquinone + S-Adenosyl-L-methionine <=> Ubiquinone + S-Adenosyl-L-homocysteine (R08781, EC 2.1.1.64). Catalysed by polyprenyldihydroxybenzoate methyltransferase / 3-demethylubiquinol 3-O-methyltransferase: NCU05982.

Thiamine biosynthesis, pyridoxal-5P => TMP/thiamine/TPP (module M00898, complete in this genome):
1. Glycine + NAD+ => ADP-5-ethyl-4-methylthiazole-2-carboxylate. NAD+ + Glycine + [Protein]-L-cysteine <=> ADP-5-ethyl-4-methylthiazole-2-carboxylate + Nicotinamide + [Protein]-dehydroalanine + 3 H2O (R10685, EC 2.4.2.60). Catalysed by cysteine-dependent adenosine diphosphate thiazole synthase: NCU06110.
2. ADP-5-ethyl-4-methylthiazole-2-carboxylate => 2-(2-Carboxy-4-methylthiazol-5-yl)ethyl phosphate. Reaction R10711. No gene is listed for this step.
3. New starting compound: Pyridoxal phosphate => 4-Amino-2-methyl-5-(phosphooxymethyl)pyrimidine. Pyridoxal phosphate + L-Histidine <=> 4-Amino-2-methyl-5-(phosphooxymethyl)pyrimidine (R10686). Catalysed by pyrimidine precursor biosynthesis enzyme: nmt-1 (NCU09345).
4. 4-Amino-2-methyl-5-(phosphooxymethyl)pyrimidine => 4-Amino-5-hydroxymethyl-2-methylpyrimidine diphosphate. ATP + 4-Amino-2-methyl-5-(phosphooxymethyl)pyrimidine <=> ADP + 4-Amino-5-hydroxymethyl-2-methylpyrimidine diphosphate (R04509, EC 2.7.4.7). Catalysed by hydroxymethylpyrimidine/phosphomethylpyrimidine kinase / thiaminase: thi-4 (NCU07849).
5. 4-Amino-5-hydroxymethyl-2-methylpyrimidine diphosphate + 2-(2-Carboxy-4-methylthiazol-5-yl)ethyl phosphate => Thiamin monophosphate. 4-Amino-5-hydroxymethyl-2-methylpyrimidine diphosphate + 2-(2-Carboxy-4-methylthiazol-5-yl)ethyl phosphate <=> Thiamin monophosphate + Diphosphate + CO2 (R10712, EC 2.5.1.3). Catalysed by thiamine-phosphate diphosphorylase / hydroxyethylthiazole kinase: NCU11173.
6. Thiamin monophosphate => Thiamine. Thiamin monophosphate + H2O <=> Thiamine + Orthophosphate (R02135, EC 3.1.3.1). Catalysed by alkaline phosphatase: NCU08997.
7. Thiamine => Thiamin diphosphate. ATP + Thiamine <=> AMP + Thiamin diphosphate (R00619, EC 2.7.6.2). Catalysed by thiamine pyrophosphokinase: NCU04944.

Adenine ribonucleotide biosynthesis, IMP => ADP,ATP (module M00049, complete in this genome):
1. IMP => N6-(1,2-Dicarboxyethyl)-AMP. GTP + IMP + L-Aspartate <=> GDP + Orthophosphate + N6-(1,2-Dicarboxyethyl)-AMP (R01135, EC 6.3.4.4). Catalysed by adenylosuccinate synthase: ad-8 (NCU09789).
2. N6-(1,2-Dicarboxyethyl)-AMP => AMP. N6-(1,2-Dicarboxyethyl)-AMP <=> Fumarate + AMP (R01083, EC 4.3.2.2). Catalysed by adenylosuccinate lyase: ad-4 (NCU06187).
3. AMP => ADP. ATP + AMP <=> 2 ADP (R00127, EC 2.7.4.3). Catalysed by adenylate kinase: NCU01550; adenylate kinase: NCU10220. Alternatively: Nucleoside triphosphate + AMP <=> NDP + ADP (R00333, EC 2.7.4.10). Catalysed by nucleoside-triphosphate--adenylate kinase: NCU03216.
4. ADP => ATP. ATP + NDP <=> ADP + Nucleoside triphosphate (R00331, EC 2.7.4.6). Catalysed by nucleoside-diphosphate kinase: ndk-1 (NCU04202).

Pyrimidine ribonucleotide biosynthesis, UMP => UDP/UTP,CDP/CTP (module M00052, complete in this genome):
1. UMP <=> UDP. ATP + UMP <=> ADP + UDP (R00158, EC 2.7.4.14). Catalysed by UMP-CMP kinase: NCU02812, NCU12069.
2. UDP <=> UTP. ATP + UDP <=> ADP + UTP (R00156, EC 2.7.4.6). Catalysed by nucleoside-diphosphate kinase: ndk-1.
3. UTP => CTP. ATP + UTP + Ammonia <=> ADP + Orthophosphate + CTP (R00571, EC 6.3.4.2). Catalysed by CTP synthase: NCU00261. Alternatively: ATP + UTP + L-Glutamine + H2O <=> ADP + Orthophosphate + CTP + L-Glutamate (R00573, EC 6.3.4.2). Catalysed by CTP synthase: NCU00261.
4. CTP <=> CDP. ATP + CDP <=> ADP + CTP (R00570, EC 2.7.4.6). Catalysed by nucleoside-diphosphate kinase: ndk-1.

C1-unit interconversion, eukaryotes (module M00141, complete in this genome):
1. Tetrahydrofolate => 5,10-Methylenetetrahydrofolate. 5,10-Methylenetetrahydrofolate + Glycine + H2O <=> Tetrahydrofolate + L-Serine (R00945, EC 2.1.2.1). Catalysed by glycine hydroxymethyltransferase: for (NCU02274), NCU05805.
2. 5,10-Methylenetetrahydrofolate <=> 5,10-Methenyltetrahydrofolate. 5,10-Methylenetetrahydrofolate + NADP+ <=> 5,10-Methenyltetrahydrofolate + NADPH (R01220, EC 1.5.1.5). Catalysed by methylenetetrahydrofolate dehydrogenase (NADP+) / methenyltetrahydrofolate cyclohydrolase / formyltetrahydrofolate synthetase: NCU03877.
3. 5,10-Methenyltetrahydrofolate <=> 10-Formyltetrahydrofolate. 5,10-Methenyltetrahydrofolate + H2O <=> 10-Formyltetrahydrofolate + H+ (R01655, EC 3.5.4.9). Catalysed by methylenetetrahydrofolate dehydrogenase (NADP+) / methenyltetrahydrofolate cyclohydrolase / formyltetrahydrofolate synthetase: NCU03877.
4. 10-Formyltetrahydrofolate => Tetrahydrofolate. Tetrahydrofolate + Formate + ATP <=> ADP + Orthophosphate + 10-Formyltetrahydrofolate (R00943, EC 6.3.4.3). Catalysed by methylenetetrahydrofolate dehydrogenase (NADP+) / methenyltetrahydrofolate cyclohydrolase / formyltetrahydrofolate synthetase: NCU03877.

Glutathione biosynthesis, glutamate => glutathione (module M00118, complete in this genome):
1. L-Glutamate => gamma-L-Glutamyl-L-cysteine. ATP + L-Glutamate + L-Cysteine <=> ADP + Orthophosphate + gamma-L-Glutamyl-L-cysteine (R00894, EC 6.3.2.2). Catalysed by glutamate---cysteine ligase catalytic subunit: NCU01157; glutamate---cysteine ligase regulatory subunit: NCU04596.
2. gamma-L-Glutamyl-L-cysteine => Glutathione. ATP + gamma-L-Glutamyl-L-cysteine + Glycine <=> ADP + Orthophosphate + Glutathione (R00497, EC 6.3.2.3). Catalysed by glutathione synthase: NCU06191.

Lipoic acid biosynthesis, eukaryotes, octanoyl-ACP => dihydrolipoyl-H (module M00882, complete in this genome):
1. Octanoyl-[acp] => [Glycine cleavage system H]-N6-octanoyl-L-lysine. Octanoyl-[acp] + Glycine cleavage system H <=> [Glycine cleavage system H]-N6-octanoyl-L-lysine + Acyl-carrier protein (R12428, EC 2.3.1.181). Catalysed by lipoyl(octanoyl) transferase 2: NCU00596.
2. [Glycine cleavage system H]-N6-octanoyl-L-lysine => Dihydrolipoylprotein. [Glycine cleavage system H]-N6-octanoyl-L-lysine + [Fe-S] cluster scaffold protein carrying a [4Fe-4S]2+ cluster + 2 S-Adenosyl-L-methionine + 2 Reduced [2Fe-2S] ferredoxin + 8 H+ <=> Dihydrolipoylprotein + [Fe-S] cluster scaffold protein + 2 Hydrogen sulfide + 4 Fe2+ + 2 L-Methionine + 2 5'-Deoxyadenosine + 2 Oxidized [2Fe-2S] ferredoxin (R12424, EC 2.8.1.8). Catalysed by lipoyl synthase: NCU00565.

Heme biosynthesis, plants and bacteria, glutamate => heme (module M00121, partly present):
1. L-Glutamate => L-Glutamyl-tRNA(Glu). tRNA(Glu) + L-Glutamate + ATP <=> L-Glutamyl-tRNA(Glu) + Diphosphate + AMP (R05578, EC 6.1.1.17). Catalysed by glutamyl-tRNA synthetase: NCU00466, NCU08894.
2. L-Glutamyl-tRNA(Glu) => (S)-4-Amino-5-oxopentanoate. Reaction R04109. No gene is listed for this step.
3. (S)-4-Amino-5-oxopentanoate => 5-Aminolevulinate. 5-Aminolevulinate <=> (S)-4-Amino-5-oxopentanoate (R02272, EC 5.4.3.8). Catalysed by glutamate-1-semialdehyde 2,1-aminomutase: NCU09304.
4. 5-Aminolevulinate => Porphobilinogen. Reaction R00036 (NCU01013), as in step 2 of module M00868.
5. Porphobilinogen => Hydroxymethylbilane. Reaction R00084 (NCU10292), as in step 3 of module M00868.
6. Hydroxymethylbilane => Uroporphyrinogen III. Reaction R03165 (NCU02395), as in step 4 of module M00868.
7. Uroporphyrinogen III => Coproporphyrinogen III. Reaction R03197 (NCU02771), as in step 5 of module M00868.
8. Coproporphyrinogen III => Protoporphyrinogen IX. Reaction R03220 (NCU01546), as in step 6 of module M00868.
9. Protoporphyrinogen IX => Protoporphyrin. Reaction R03222 (NCU16396), as in step 7 of module M00868.
10. Protoporphyrin => Heme. Reaction R00310 (NCU08291), as in step 8 of module M00868.

Riboflavin biosynthesis, fungi, GTP => riboflavin/FMN/FAD (module M00911, partly present):
1. GTP => 2,5-Diamino-6-(5-phospho-D-ribosylamino)pyrimidin-4(3H)-one. GTP + 4 H2O <=> Formate + 2,5-Diamino-6-(5-phospho-D-ribosylamino)pyrimidin-4(3H)-one + 2 Orthophosphate (R00425, EC 3.5.4.25). Catalysed by GTP cyclohydrolase II: rib-4 (NCU07188).
2. 2,5-Diamino-6-(5-phospho-D-ribosylamino)pyrimidin-4(3H)-one => 2,5-Diamino-6-(5-phospho-D-ribitylamino)pyrimidin-4(3H)-one. 2,5-Diamino-6-(5-phospho-D-ribosylamino)pyrimidin-4(3H)-one + NADH + H+ <=> 2,5-Diamino-6-(5-phospho-D-ribitylamino)pyrimidin-4(3H)-one + NAD+ (R09375, EC 1.1.1.302). Catalysed by 2,5-diamino-6-(ribosylamino)-4(3H)-pyrimidinone 5'-phosphate reductase: NCU08313. Alternatively: 2,5-Diamino-6-(5-phospho-D-ribosylamino)pyrimidin-4(3H)-one + NADPH + H+ <=> 2,5-Diamino-6-(5-phospho-D-ribitylamino)pyrimidin-4(3H)-one + NADP+ (R09376, EC 1.1.1.302). Catalysed by 2,5-diamino-6-(ribosylamino)-4(3H)-pyrimidinone 5'-phosphate reductase: NCU08313.
3. 2,5-Diamino-6-(5-phospho-D-ribitylamino)pyrimidin-4(3H)-one => 5-Amino-6-(5'-phospho-D-ribitylamino)uracil. Reaction R09377. No gene is listed for this step.
4. 5-Amino-6-(5'-phospho-D-ribitylamino)uracil => 5-Amino-6-(1-D-ribitylamino)uracil. Reaction R07280. No gene is listed for this step.
5. New starting compound: D-Ribulose 5-phosphate => L-3,4-Dihydroxybutan-2-one 4-phosphate. D-Ribulose 5-phosphate <=> L-3,4-Dihydroxybutan-2-one 4-phosphate + Formate (R07281, EC 4.1.99.12). Catalysed by 3,4-dihydroxy 2-butanone 4-phosphate synthase: NCU05983.
6. 5-Amino-6-(1-D-ribitylamino)uracil + L-3,4-Dihydroxybutan-2-one 4-phosphate => 6,7-Dimethyl-8-(D-ribityl)lumazine. 5-Amino-6-(1-D-ribitylamino)uracil + L-3,4-Dihydroxybutan-2-one 4-phosphate <=> 6,7-Dimethyl-8-(D-ribityl)lumazine + 2 H2O + Orthophosphate (R04457, EC 2.5.1.78). Catalysed by 6,7-dimethyl-8-ribityllumazine synthase: NCU09371.
7. 6,7-Dimethyl-8-(D-ribityl)lumazine => Riboflavin. 2 6,7-Dimethyl-8-(D-ribityl)lumazine <=> Riboflavin + 5-Amino-6-(1-D-ribitylamino)uracil (R00066, EC 2.5.1.9). Catalysed by riboflavin synthase: rib-5 (NCU07456).
8. Riboflavin => FMN. ATP + Riboflavin <=> ADP + FMN (R00549, EC 2.7.1.26). Catalysed by riboflavin kinase: NCU03970.
9. FMN => FAD. ATP + FMN <=> Diphosphate + FAD (R00161, EC 2.7.7.2). Catalysed by FAD synthetase: NCU09233.

De novo pyrimidine biosynthesis, glutamine (+ PRPP) => UMP (module M00051, partly present):
1. L-Glutamine => Carbamoyl phosphate. 2 ATP + L-Glutamine + HCO3- + H2O <=> 2 ADP + Orthophosphate + L-Glutamate + Carbamoyl phosphate (R00575, EC 6.3.5.5). Catalysed by carbamoyl-phosphate synthase large subunit: arg-3 (NCU02677); carbamoyl-phosphate synthase small subunit: arg-2 (NCU07732); carbamoyl-phosphate synthase / aspartate carbamoyltransferase: pyr-3 (NCU08287).
2. Carbamoyl phosphate => N-Carbamoyl-L-aspartate. Carbamoyl phosphate + L-Aspartate <=> Orthophosphate + N-Carbamoyl-L-aspartate (R01397, EC 2.1.3.2). Catalysed by carbamoyl-phosphate synthase / aspartate carbamoyltransferase: pyr-3.
3. N-Carbamoyl-L-aspartate => (S)-Dihydroorotate. (S)-Dihydroorotate + H2O <=> N-Carbamoyl-L-aspartate (R01993, EC 3.5.2.3). Catalysed by dihydroorotase: NCU04323.
4. (S)-Dihydroorotate => Orotate. (S)-Dihydroorotate + Fumarate <=> Orotate + Succinate (R01867, EC 1.3.98.1). Catalysed by dihydroorotate dehydrogenase (fumarate): NCU04318. Alternatively: (S)-Dihydroorotate + Quinone <=> Orotate + Hydroquinone (R01868, EC 1.3.5.2). Catalysed by dihydroorotate dehydrogenase: NCU06532.
5. Orotate + 5-Phospho-alpha-D-ribose 1-diphosphate => Orotidine 5'-phosphate. Orotidine 5'-phosphate + Diphosphate <=> Orotate + 5-Phospho-alpha-D-ribose 1-diphosphate (R01870, EC 2.4.2.10). Catalysed by orotate phosphoribosyltransferase: NCU05290; uridine monophosphate synthetase: pyr-4 (NCU03488).
6. Orotidine 5'-phosphate => UMP. Orotidine 5'-phosphate <=> UMP + CO2 (R00965, EC 4.1.1.23). Catalysed by uridine monophosphate synthetase: pyr-4.

Siroheme biosynthesis, glutamyl-tRNA => siroheme (module M00846, partly present):
1. L-Glutamyl-tRNA(Glu) => (S)-4-Amino-5-oxopentanoate. Reaction R04109. No gene is listed for this step.
2. (S)-4-Amino-5-oxopentanoate => 5-Aminolevulinate. Reaction R02272 (NCU09304), as in step 3 of module M00121.
3. 5-Aminolevulinate => Porphobilinogen. Reaction R00036 (NCU01013), as in step 2 of module M00868.
4. Porphobilinogen => Hydroxymethylbilane. Reaction R00084 (NCU10292), as in step 3 of module M00868.
5. Hydroxymethylbilane => Uroporphyrinogen III. Reaction R03165 (NCU02395), as in step 4 of module M00868.
6. Uroporphyrinogen III => Precorrin 2. 2 S-Adenosyl-L-methionine + Uroporphyrinogen III <=> 2 S-Adenosyl-L-homocysteine + Precorrin 2 (R03194, EC 2.1.1.107). Catalysed by uroporphyrin-III C-methyltransferase: NCU00602.
7. Precorrin 2 => Sirohydrochlorin. Precorrin 2 + NAD+ <=> Sirohydrochlorin + NADH + H+ (R03947, EC 1.3.1.76). Catalysed by precorrin-2 dehydrogenase / sirohydrochlorin ferrochelatase: NCU07585.
8. Sirohydrochlorin => Siroheme. Siroheme + 2 H+ <=> Fe2+ + Sirohydrochlorin (R02864, EC 4.99.1.4). Catalysed by precorrin-2 dehydrogenase / sirohydrochlorin ferrochelatase: NCU07585.

Heme biosynthesis, bacteria, glutamyl-tRNA => coproporphyrin III => heme (module M00926, partly present):
1. L-Glutamyl-tRNA(Glu) => (S)-4-Amino-5-oxopentanoate. Reaction R04109. No gene is listed for this step.
2. (S)-4-Amino-5-oxopentanoate => 5-Aminolevulinate. Reaction R02272 (NCU09304), as in step 3 of module M00121.
3. 5-Aminolevulinate => Porphobilinogen. Reaction R00036 (NCU01013), as in step 2 of module M00868.
4. Porphobilinogen => Hydroxymethylbilane. Reaction R00084 (NCU10292), as in step 3 of module M00868.
5. Hydroxymethylbilane => Uroporphyrinogen III. Reaction R03165 (NCU02395), as in step 4 of module M00868.
6. Uroporphyrinogen III => Coproporphyrinogen III. Reaction R03197 (NCU02771), as in step 5 of module M00868.
7. Coproporphyrinogen III => Coproporphyrin III. Coproporphyrinogen III + 3 Oxygen <=> Coproporphyrin III + 3 Hydrogen peroxide (R04178, EC 1.3.3.15). Catalysed by protoporphyrinogen/coproporphyrinogen III oxidase: NCU16396.
8. Coproporphyrin III => Fe-coproporphyrin III. Fe-coproporphyrin III + 2 H+ <=> Coproporphyrin III + Fe2+ (R11329, EC 4.99.1.9). Catalysed by protoporphyrin/coproporphyrin ferrochelatase: NCU08291.
9. Fe-coproporphyrin III => Heme. Reaction R11522. No gene is listed for this step.

NAD biosynthesis, tryptophan => quinolinate => NAD (module M00912, partly present):
1. L-Tryptophan => L-Formylkynurenine. L-Tryptophan + Oxygen <=> L-Formylkynurenine (R00678, EC 1.13.11.52). Catalysed by indoleamine 2,3-dioxygenase: NCU01402, NCU05752, NCU09184.
2. L-Formylkynurenine => L-Kynurenine. Reaction R01959. No gene is listed for this step.
3. L-Kynurenine => 3-Hydroxy-L-kynurenine. L-Kynurenine + Oxygen + NADPH + H+ <=> 3-Hydroxy-L-kynurenine + NADP+ + H2O (R01960, EC 1.14.13.9). Catalysed by kynurenine 3-monooxygenase: NCU06924.
4. 3-Hydroxy-L-kynurenine => 3-Hydroxyanthranilate. 3-Hydroxy-L-kynurenine + H2O <=> 3-Hydroxyanthranilate + L-Alanine (R02668, EC 3.7.1.3). Catalysed by kynureninase: NCU00463, NCU09183.
5. 3-Hydroxyanthranilate => 2-Amino-3-carboxymuconate semialdehyde. 3-Hydroxyanthranilate + Oxygen <=> 2-Amino-3-carboxymuconate semialdehyde (R02665, EC 1.13.11.6). Catalysed by 3-hydroxyanthranilate 3,4-dioxygenase: NCU03282.
6. 2-Amino-3-carboxymuconate semialdehyde => Quinolinate. Quinolinate + H2O <=> 2-Amino-3-carboxymuconate semialdehyde (R04293). Non-enzymatic.
7. Quinolinate => Nicotinate D-ribonucleotide. Nicotinate D-ribonucleotide + Diphosphate + CO2 <=> Quinolinate + 5-Phospho-alpha-D-ribose 1-diphosphate (R03348, EC 2.4.2.19). Catalysed by nicotinate-nucleotide pyrophosphorylase (carboxylating): NCU02998.
8. Nicotinate D-ribonucleotide => Deamino-NAD+. ATP + Nicotinate D-ribonucleotide <=> Diphosphate + Deamino-NAD+ (R03005, EC 2.7.7.1, 2.7.7.18). Catalysed by nicotinamide mononucleotide adenylyltransferase: nic-5 (NCU04019).
9. Deamino-NAD+ => NAD+. ATP + Deamino-NAD+ + L-Glutamine + H2O <=> AMP + Diphosphate + NAD+ + L-Glutamate (R00257, EC 6.3.5.1). Catalysed by NAD+ synthase (glutamine-hydrolysing): NCU04648.

Ascorbate biosynthesis, animals, glucose-1P => ascorbate (module M00129, partly present):
1. D-Glucose 1-phosphate => UDP-glucose. UTP + D-Glucose 1-phosphate <=> Diphosphate + UDP-glucose (R00289, EC 2.7.7.9). Catalysed by UTP--glucose-1-phosphate uridylyltransferase: NCU02797.
2. UDP-glucose => UDP-glucuronate. UDP-glucose + H2O + 2 NAD+ <=> UDP-glucuronate + 2 NADH + 2 H+ (R00286, EC 1.1.1.22). Catalysed by UDPglucose 6-dehydrogenase: NCU04936, NCU08228.
3. UDP-glucuronate => beta-D-Glucuronoside. Reaction R01383. No gene is listed for this step.
4. beta-D-Glucuronoside => D-Glucuronate. Reaction R01478. No gene is listed for this step.
5. D-Glucuronate => L-Gulonate. L-Gulonate + NADP+ <=> D-Glucuronate + NADPH + H+ (R01481, EC 1.1.1.2). Catalysed by alcohol dehydrogenase (NADP+): NCU00260, NCU04823, NCU08402.
6. L-Gulonate => L-Gulono-1,4-lactone. L-Gulono-1,4-lactone + H2O <=> L-Gulonate (R02933, EC 3.1.1.17). Catalysed by gluconolactonase: NCU01866.
7. L-Gulono-1,4-lactone => Ascorbate. Reaction R03184 then R00647 or R10053. No gene is listed for this step.

Pantothenate biosynthesis, valine/L-aspartate => pantothenate (module M00119, partly present):
1. L-Valine <=> 3-Methyl-2-oxobutanoic acid. L-Valine + 2-Oxoglutarate <=> 3-Methyl-2-oxobutanoic acid + L-Glutamate (R01214, EC 2.6.1.42). Catalysed by branched-chain amino acid aminotransferase: NCU00792, NCU04292, ilv-6 (NCU04754).
2. 3-Methyl-2-oxobutanoic acid => 2-Dehydropantoate. 5,10-Methylenetetrahydrofolate + 3-Methyl-2-oxobutanoic acid + H2O <=> Tetrahydrofolate + 2-Dehydropantoate (R01226, EC 2.1.2.11). Catalysed by 3-methyl-2-oxobutanoate hydroxymethyltransferase: pan-2 (NCU10048).
3. 2-Dehydropantoate => (R)-Pantoate. (R)-Pantoate + NADP+ <=> 2-Dehydropantoate + NADPH + H+ (R02472, EC 1.1.1.169). Catalysed by 2-dehydropantoate 2-reductase: pan-3 (NCU07836).
4. New starting compound: L-Aspartate => beta-Alanine. Reaction R00489. No gene is listed for this step.
5. (R)-Pantoate + beta-Alanine => Pantothenate. ATP + (R)-Pantoate + beta-Alanine <=> AMP + Diphosphate + Pantothenate (R02473, EC 6.3.2.1). Catalysed by pantoate--beta-alanine ligase: pan-4 (NCU08661).

Coenzyme A biosynthesis, pantothenate => CoA (module M00120, partly present):
1. Pantothenate => D-4'-Phosphopantothenate. ATP + Pantothenate <=> ADP + D-4'-Phosphopantothenate (R03018, EC 2.7.1.33). Catalysed by type II pantothenate kinase: NCU03154.
2. D-4'-Phosphopantothenate => (R)-4'-Phosphopantothenoyl-L-cysteine. ATP + D-4'-Phosphopantothenate + L-Cysteine <=> AMP + Diphosphate + (R)-4'-Phosphopantothenoyl-L-cysteine (R04230, EC 6.3.2.51). Catalysed by phosphopantothenate---cysteine ligase (ATP): NCU09090.
3. (R)-4'-Phosphopantothenoyl-L-cysteine => Pantetheine 4'-phosphate. (R)-4'-Phosphopantothenoyl-L-cysteine <=> Pantetheine 4'-phosphate + CO2 (R03269, EC 4.1.1.36). Catalysed by phosphopantothenoylcysteine decarboxylase: NCU04237.
4. Pantetheine 4'-phosphate => Dephospho-CoA. Reaction R03035. No gene is listed for this step.
5. Dephospho-CoA => CoA. ATP + Dephospho-CoA <=> ADP + CoA (R00130, EC 2.7.1.24). Catalysed by dephospho-CoA kinase: NCU00369.

Molybdenum cofactor biosynthesis, GTP => molybdenum cofactor (module M00880, partly present):
1. GTP => (8S)-3',8-Cyclo-7,8-dihydroguanosine 5'-triphosphate. GTP + S-Adenosyl-L-methionine + Reduced acceptor <=> (8S)-3',8-Cyclo-7,8-dihydroguanosine 5'-triphosphate + 5'-Deoxyadenosine + L-Methionine + Acceptor (R09394, EC 4.1.99.22). Catalysed by GTP 3',8-cyclase: NCU00498.
2. (8S)-3',8-Cyclo-7,8-dihydroguanosine 5'-triphosphate => Precursor Z. Reaction R11372. No gene is listed for this step.
3. Precursor Z => Molybdopterin. Precursor Z + 2 Thiocarboxy-[sulfur-carrier protein] <=> Molybdopterin + 2 Sulfur-carrier protein (R09395, EC 2.8.1.12). Catalysed by molybdopterin synthase catalytic subunit: NCU03170.
4. Molybdopterin => Adenylated molybdopterin. ATP + Molybdopterin <=> Diphosphate + Adenylated molybdopterin (R09726, EC 2.7.7.75). Catalysed by gephyrin: NCU09746.
5. Adenylated molybdopterin => Molybdoenzyme molybdenum cofactor. Adenylated molybdopterin + Molybdate <=> Molybdoenzyme molybdenum cofactor + AMP + H2O (R09735, EC 2.10.1.1). Catalysed by molybdopterin molybdotransferase: NCU17186; gephyrin: NCU09746.

Further reactions:
  Malonyl-[acp] methyl ester => 3-Ketoglutaryl-[acp] methyl ester. Malonyl-[acp] methyl ester + Malonyl-[acyl-carrier protein] <=> 3-Ketoglutaryl-[acp] methyl ester + CO2 + Acyl-carrier protein (R10115, EC 2.3.1.179). Catalysed by 3-oxoacyl-[acyl-carrier-protein] synthase II: cem-1 (NCU00056).
  3-Ketoglutaryl-[acp] methyl ester => 3-Hydroxyglutaryl-[acp] methyl ester. 3-Ketoglutaryl-[acp] methyl ester + NADPH + H+ <=> 3-Hydroxyglutaryl-[acp] methyl ester + NADP+ (R10116, EC 1.1.1.100). Catalysed by 3-oxoacyl-[acyl-carrier protein] reductase: NCU06905, NCU07964, NCU09473.
  Glutaryl-[acp] methyl ester => 3-Ketopimeloyl-[acp] methyl ester. Glutaryl-[acp] methyl ester + Malonyl-[acyl-carrier protein] <=> 3-Ketopimeloyl-[acp] methyl ester + CO2 + Acyl-carrier protein (R10119, EC 2.3.1.179). Catalysed by 3-oxoacyl-[acyl-carrier-protein] synthase II: cem-1.
  3-Ketopimeloyl-[acp] methyl ester => 3-Hydroxypimeloyl-[acp] methyl ester. 3-Ketopimeloyl-[acp] methyl ester + NADPH + H+ <=> 3-Hydroxypimeloyl-[acp] methyl ester + NADP+ (R10120, EC 1.1.1.100). Catalysed by 3-oxoacyl-[acyl-carrier protein] reductase: NCU06905, NCU07964, NCU09473.
  5-Methoxy-2-methyl-3-(all-trans-polyprenyl)benzene-1,4-diol => 3-Demethylubiquinol. 5-Methoxy-2-methyl-3-(all-trans-polyprenyl)benzene-1,4-diol + Reduced acceptor + Oxygen <=> 3-Demethylubiquinol + Acceptor + H2O (R12067, EC 1.14.99.60). Catalysed by 3-demethoxyubiquinol 3-hydroxylase: NCU03957.
  D-Fructose 6-phosphate => D-Mannose 6-phosphate. D-Mannose 6-phosphate <=> D-Fructose 6-phosphate (R00772, EC 5.3.1.8). Catalysed by mannose-6-phosphate isomerase: NCU02322, NCU07165.
  D-Mannose 6-phosphate <=> D-Mannose 1-phosphate (R01818, EC 5.4.2.8). Catalysed by phosphomannomutase: sec53 (NCU02829).
  D-Mannose 1-phosphate => GDP-mannose. GTP + D-Mannose 1-phosphate <=> Diphosphate + GDP-mannose (R00885, EC 2.7.7.13). Catalysed by mannose-1-phosphate guanylyltransferase: NCU05937, NCU06003.
  6-(Hydroxymethyl)-7,8-dihydropterin => Dihydropteroate. 6-(Hydroxymethyl)-7,8-dihydropterin + 4-Aminobenzoate <=> Dihydropteroate + H2O (R03066, EC 2.5.1.15). Catalysed by 2-amino-4-hydroxy-6-hydroxymethyldihydropteridine diphosphokinase / dihydropteroate synthase: NCU09930.
  6-Hydroxymethyl-7,8-dihydropterin diphosphate => Dihydropteroate. 6-Hydroxymethyl-7,8-dihydropterin diphosphate + 4-Aminobenzoate <=> Diphosphate + Dihydropteroate (R03067, EC 2.5.1.15). Catalysed by 2-amino-4-hydroxy-6-hydroxymethyldihydropteridine diphosphokinase / dihydropteroate synthase: NCU09930.
  Dihydropteroate => Dihydrofolate. ATP + Dihydropteroate + L-Glutamate <=> ADP + Orthophosphate + Dihydrofolate (R02237, EC 6.3.2.12, 6.3.2.17). Catalysed by folylpolyglutamate synthase: met-6 (NCU00892), NCU00893; dihydrofolate synthase: NCU01337.
  Dihydrofolate <=> Tetrahydrofolate. Tetrahydrofolate + NAD+ <=> Dihydrofolate + NADH + H+ (R00936, EC 1.5.1.3). Catalysed by dihydrofolate reductase: NCU16651.
  Dihydrofolate <=> Tetrahydrofolate. Tetrahydrofolate + NADP+ <=> Dihydrofolate + NADPH + H+ (R00939, EC 1.5.1.3). Catalysed by dihydrofolate reductase: NCU16651.
  2-Oxo-3-hydroxy-4-phosphobutanoate <=> O-Phospho-4-hydroxy-L-threonine. O-Phospho-4-hydroxy-L-threonine + 2-Oxoglutarate <=> 2-Oxo-3-hydroxy-4-phosphobutanoate + L-Glutamate (R05085, EC 2.6.1.52). Catalysed by phosphoserine aminotransferase: ser-7 (NCU01429).
  Pyridoxine phosphate => Pyridoxal phosphate. Pyridoxine phosphate + Oxygen <=> Hydrogen peroxide + Pyridoxal phosphate (R00278, EC 1.4.3.5). Catalysed by pyridoxamine 5'-phosphate oxidase: pdx-4 (NCU08269).
  Dethiobiotin => Biotin. Dethiobiotin + Sulfur donor + 2 S-Adenosyl-L-methionine + 2 e- + 2 H+ <=> Biotin + 2 L-Methionine + 2 5'-Deoxyadenosine (R01078, EC 2.8.1.6). Catalysed by biotin synthase: bio-1 (NCU03979).
  3-Aminopropanal => beta-Alanine. 3-Aminopropanal + NAD+ + H2O <=> beta-Alanine + NADH + H+ (R00904, EC 1.2.1.3). Catalysed by aldehyde dehydrogenase (NAD+): NCU00378, NCU03415, NCU07053.
  [Lipoyl-carrier protein E2]-N6-octanoyl-L-lysine => Enzyme N6-(dihydrolipoyl)lysine. [Lipoyl-carrier protein E2]-N6-octanoyl-L-lysine + [Fe-S] cluster scaffold protein carrying a [4Fe-4S]2+ cluster + 2 S-Adenosyl-L-methionine + 2 Reduced [2Fe-2S] ferredoxin + 8 H+ <=> Enzyme N6-(dihydrolipoyl)lysine + [Fe-S] cluster scaffold protein + 2 Hydrogen sulfide + 4 Fe2+ + 2 L-Methionine + 2 5'-Deoxyadenosine + 2 Oxidized [2Fe-2S] ferredoxin (R12423, EC 2.8.1.8). Catalysed by lipoyl synthase: NCU00565.
  D-Ribose 5-phosphate + D-Glyceraldehyde 3-phosphate + L-Glutamine => Pyridoxal phosphate. D-Ribose 5-phosphate + D-Glyceraldehyde 3-phosphate + L-Glutamine <=> Pyridoxal phosphate + L-Glutamate + 3 H2O + Orthophosphate (R10089, EC 4.3.3.6). Catalysed by pyridoxal 5'-phosphate synthase pdxS subunit: pdx-1 (NCU06550); pyridoxal 5'-phosphate synthase pdxT subunit: pdx-2 (NCU06549).
  7,8-Dihydroneopterin 3'-triphosphate => 7,8-Dihydroneopterin. 7,8-Dihydroneopterin 3'-triphosphate + 3 H2O <=> 7,8-Dihydroneopterin + 3 Orthophosphate (R04620, EC 3.1.3.1). Catalysed by alkaline phosphatase: NCU08997; alkaline phosphatase D: NCU03801, NCU08153, NCU09631.
  Chorismate => 4-Amino-4-deoxychorismate. Chorismate + L-Glutamine <=> 4-Amino-4-deoxychorismate + L-Glutamate (R01716, EC 2.6.1.85). Catalysed by para-aminobenzoate synthetase: NCU01210, NCU06714.
  4-Amino-4-deoxychorismate => 4-Aminobenzoate. 4-Amino-4-deoxychorismate <=> 4-Aminobenzoate + Pyruvate (R05553, EC 4.1.3.38). Catalysed by 4-amino-4-deoxychorismate lyase: NCU04246, NCU06719.
  Phylloquinone => Phylloquinol. Phylloquinone + NADH + H+ <=> Phylloquinol + NAD+ (R03816, EC 1.6.5.2). Catalysed by NAD(P)H dehydrogenase (quinone): ncw-4 (NCU02948).
  Heme => Heme O. Heme + H2O + trans,trans-Farnesyl diphosphate <=> Heme O + Diphosphate (R07411, EC 2.5.1.141). Catalysed by heme o synthase: NCU06141.
  Heme O => Heme A. Heme O + H2O + 2 Acceptor <=> Heme A + 2 Reduced acceptor (R07412, EC 1.17.99.9). Catalysed by heme a synthase: NCU04817.
  GTP => 7,8-Dihydroneopterin 3'-triphosphate. GTP + H2O <=> 7,8-Dihydroneopterin 3'-triphosphate + Formate (R00424, EC 3.5.4.16). Catalysed by GTP cyclohydrolase IA: gch-1 (NCU07774).
  4-Methyl-5-(2-phosphooxyethyl)thiazole + 4-Amino-5-hydroxymethyl-2-methylpyrimidine diphosphate => Thiamin monophosphate. 4-Amino-5-hydroxymethyl-2-methylpyrimidine diphosphate + 4-Methyl-5-(2-phosphooxyethyl)thiazole <=> Diphosphate + Thiamin monophosphate (R03223, EC 2.5.1.3). Catalysed by thiamine-phosphate diphosphorylase / hydroxyethylthiazole kinase: NCU11173.
  Menaquinone => Menaquinol. Menaquinone + H+ + NADH <=> Menaquinol + NAD+ (R02964, EC 1.6.5.2). Catalysed by NAD(P)H dehydrogenase (quinone): ncw-4.
  NAD+ => NADP+. ATP + NAD+ <=> ADP + NADP+ (R00104, EC 2.7.1.23). Catalysed by NAD+ kinase: NCU03267, NCU03741.
  Dihydrofolate <=> Folate. Dihydrofolate + NAD+ <=> Folate + NADH + H+ (R02235, EC 1.5.1.3). Catalysed by dihydrofolate reductase: NCU16651.
  Folate => Tetrahydrofolate. Tetrahydrofolate + 2 NAD+ <=> Folate + 2 NADH + 2 H+ (R00937, EC 1.5.1.3). Catalysed by dihydrofolate reductase: NCU16651.
  Tetrahydrofolate <=> THF-L-glutamate. ATP + Tetrahydrofolate + L-Glutamate <=> ADP + Orthophosphate + THF-L-glutamate (R00942, EC 6.3.2.17). Catalysed by folylpolyglutamate synthase: met-6, NCU00893.
  Folate => Tetrahydrofolate. Tetrahydrofolate + 2 NADP+ <=> Folate + 2 NADPH + 2 H+ (R00940, EC 1.5.1.3). Catalysed by dihydrofolate reductase: NCU16651.
  Dihydrofolate <=> Folate. Dihydrofolate + NADP+ <=> Folate + NADPH + H+ (R02236, EC 1.5.1.3). Catalysed by dihydrofolate reductase: NCU16651.
  Thiamine => 5-(2-Hydroxyethyl)-4-methylthiazole + 4-Amino-5-hydroxymethyl-2-methylpyrimidine. Thiamine + H2O <=> 4-Amino-5-hydroxymethyl-2-methylpyrimidine + 5-(2-Hydroxyethyl)-4-methylthiazole + H+ (R02133, EC 3.5.99.2). Catalysed by hydroxymethylpyrimidine/phosphomethylpyrimidine kinase / thiaminase: thi-4.
  4-Amino-5-hydroxymethyl-2-methylpyrimidine => 4-Amino-2-methyl-5-(phosphooxymethyl)pyrimidine. ATP + 4-Amino-5-hydroxymethyl-2-methylpyrimidine <=> ADP + 4-Amino-2-methyl-5-(phosphooxymethyl)pyrimidine (R03471, EC 2.7.1.49). Catalysed by hydroxymethylpyrimidine/phosphomethylpyrimidine kinase / thiaminase: thi-4.
  5-(2-Hydroxyethyl)-4-methylthiazole => 4-Methyl-5-(2-phosphooxyethyl)thiazole. ATP + 5-(2-Hydroxyethyl)-4-methylthiazole <=> ADP + 4-Methyl-5-(2-phosphooxyethyl)thiazole (R04448, EC 2.7.1.50). Catalysed by thiamine-phosphate diphosphorylase / hydroxyethylthiazole kinase: NCU11173.
  Enzyme N6-(dihydrolipoyl)lysine <=> Enzyme N6-(lipoyl)lysine. Enzyme N6-(dihydrolipoyl)lysine + NAD+ <=> Enzyme N6-(lipoyl)lysine + NADH + H+ (R07618, EC 1.8.1.4). Catalysed by dihydrolipoyl dehydrogenase: NCU02407.
  Pyridoxal <=> Pyridoxal phosphate. ATP + Pyridoxal <=> ADP + Pyridoxal phosphate (R00174, EC 2.7.1.35). Catalysed by pyridoxine kinase: NCU10351.
  L-Methionine => S-Adenosyl-L-methionine. Orthophosphate + Diphosphate + S-Adenosyl-L-methionine <=> ATP + L-Methionine + H2O (R00177, EC 2.5.1.6). Catalysed by S-adenosylmethionine synthetase: eth-1 (NCU02657).
  Nicotinate => Nicotinate D-ribonucleotide. Nicotinate D-ribonucleotide + Diphosphate + ADP + Orthophosphate <=> Nicotinate + 5-Phospho-alpha-D-ribose 1-diphosphate + ATP + H2O + H+ (R01724, EC 6.3.4.21). Catalysed by nicotinate phosphoribosyltransferase: nic-6 (NCU00649).
  Pyridoxine <=> Pyridoxine phosphate. ATP + Pyridoxine <=> ADP + Pyridoxine phosphate (R01909, EC 2.7.1.35). Catalysed by pyridoxine kinase: NCU10351.
  3-(4-Hydroxyphenyl)pyruvate => Homogentisate. 3-(4-Hydroxyphenyl)pyruvate + Oxygen <=> Homogentisate + CO2 (R02521, EC 1.13.11.27). Catalysed by 4-hydroxyphenylpyruvate dioxygenase: NCU01830.
  L-Cysteine => [Enzyme]-S-sulfanylcysteine. [Enzyme]-cysteine + L-Cysteine <=> [Enzyme]-S-sulfanylcysteine + L-Alanine (R07460, EC 2.8.1.7). Catalysed by cysteine desulfurase: NCU04636.
  Octanoic acid => [Lipoyl-carrier protein E2]-N6-octanoyl-L-lysine. ATP + Octanoic acid + Lipoyl-carrier protein E2 <=> [Lipoyl-carrier protein E2]-N6-octanoyl-L-lysine + AMP + Diphosphate (R12429, EC 6.3.1.20). Catalysed by lipoate---protein ligase: NCU05421.
  7,8-Dihydrobiopterin => Tetrahydrobiopterin. Tetrahydrobiopterin + NADP+ <=> 7,8-Dihydrobiopterin + NADPH + H+ (R11765, EC 1.5.1.3). Catalysed by dihydrofolate reductase: NCU16651.
  THF-polyglutamate <=> THF-polyglutamate. ATP + THF-polyglutamate(n) + L-Glutamate <=> ADP + Orthophosphate + THF-polyglutamate(n+1) (R04241, EC 6.3.2.17). Catalysed by folylpolyglutamate synthase: met-6, NCU00893.

Modules complete in this genome:
  Ubiquinone biosynthesis, eukaryotes, 4-hydroxybenzoate + polyprenyl-PP => ubiquinone (M00128)
  Adenine ribonucleotide biosynthesis, IMP => ADP,ATP (M00049)
  Pyrimidine ribonucleotide biosynthesis, UMP => UDP/UTP,CDP/CTP (M00052)
  C1-unit interconversion, eukaryotes (M00141)
  Glutathione biosynthesis, glutamate => glutathione (M00118)
  Heme biosynthesis, animals and fungi, glycine => heme (M00868)
  Lipoic acid biosynthesis, eukaryotes, octanoyl-ACP => dihydrolipoyl-H (M00882)
  Pyridoxal phosphate biosynthesis, R5P + glyceraldehyde-3P + glutamine => pyridoxal-P (M00916)
  Thiamine biosynthesis, pyridoxal-5P => TMP/thiamine/TPP (M00898)
